Pyrimidine catabolism in Klebsiella pneumoniae subsp pneumoniae HS11286
Subsystem of AGORA2 Klebsiella pneumoniae subsp pneumoniae HS11286, a genome-scale metabolic model of Klebsiella pneumoniae subsp pneumoniae HS11286, version 2.01. It holds 18 reactions and 24 genes.
Reactions are grouped by the subsystem they have in other AGORA2 strains.

1. Cytosine Deaminase, EC 3.5.4.1
   cytosine + H2O + H+ -> Ammonium + uracil  (cytoplasm)
   Genes: KPHS_14690 or KPHS_30190 or KPHS_49020
   Rhea 20608; KEGG R00974; MetaNetX MNXR96927

2. Pyrimidine-Nucleoside Phosphorylase (Uracil), EC 2.4.2.2, 2.4.2.3
   phosphate + Uridine <-> alpha-D-Ribose 1-phosphate + uracil  (cytoplasm)
   Genes: KPHS_01720 or KPHS_01720
   Rhea 24391; KEGG R01876; MetaNetX MNXR103377

3. dCMP deaminase irreversible
   dCMP + H2O + H+ -> dUMP + Ammonium  (cytoplasm)
   Genes: KPHS_36540

4. 5-Nucleotidase (dUMP), EC 3.1.3.5, 3.1.3.89
   dUMP + H2O -> Deoxyuridine + phosphate  (cytoplasm)
   Genes: KPHS_12090 or KPHS_00890 or KPHS_41810
   Rhea 29358; KEGG R02102; MetaNetX MNXR102028

5. dCTP aminohydrolase (dUMP-forming)
   dCTP + 2 H2O -> dUMP + Ammonium + Diphosphate  (cytoplasm)
   Genes: KPHS_36470 or KPHS_36470
   MetaNetX MNXR93919

6. Dihydropyrimidinase (5, 6-Dihydrouracil), EC 3.5.2.2
   5,6-dihydrouracil + H2O -> N-carbamoyl-beta-alaninate + H+  (cytoplasm)
   Genes: KPHS_29890 or KPHS_p300840 or KPHS_36860 or KPHS_p200640 or KPHS_p200640 or KPHS_13880 or KPHS_p100340 or KPHS_p300540 or KPHS_25220 or KPHS_p300840 or KPHS_p200360 or KPHS_p300540 or KPHS_p301310
   Rhea 16124; KEGG R02269; MetaNetX MNXR97432

7. B-Ureidopropionase, EC 3.5.1.6
   N-carbamoyl-beta-alaninate + H2O + 2 H+ -> beta-alanine + CO2 + Ammonium  (cytoplasm)
   Genes: KPHS_18440
   KEGG R00905; MetaNetX MNXR96347

8. Dihydropyrimidinase (Dihydrothymine), EC 3.5.2.2
   5,6-dihydrothymine + H2O -> 3-Ureidoisobutyrate + H+  (cytoplasm)
   Genes: KPHS_p200360 or KPHS_p301310 or KPHS_p300540 or KPHS_13880 or KPHS_p200640 or KPHS_p300840 or KPHS_25220 or KPHS_p300540 or KPHS_p100340 or KPHS_36860 or KPHS_p300840 or KPHS_29890 or KPHS_p200640
   MetaNetX MNXR97433

9. Beta-Ureidopropionase (D-3-Amino-Isobutanoate Forming)
   3-Ureidoisobutyrate + H2O + 2 H+ -> D-3-Amino-isobutanoate + CO2 + Ammonium  (cytoplasm)
   Genes: KPHS_18440
   MetaNetX MNXR96346

10. DUTP Diphosphatase, EC 3.6.1.-, 3.6.1.23, 3.6.1.9
   dUTP + H2O -> dUMP + H+ + Diphosphate  (cytoplasm)
   Genes: KPHS_51430 or KPHS_51430 or KPHS_45900
   Rhea 10251; KEGG R02100; MetaNetX MNXR97822

11. 5-Methylcytosine aminohydrolase, EC 3.5.4.1
   5-Methylcytosine + H2O + H+ -> Ammonium + Thymine  (cytoplasm)
   Genes: KPHS_14690 or KPHS_30190 or KPHS_49020
   MetaNetX MNXR83288

12. Thymidine Phosphorylase, EC 2.4.2.2, 2.4.2.4
   phosphate + Thymidine <-> 2-Deoxy-D-ribose 1-phosphate + Thymine  (cytoplasm)
   Genes: KPHS_06910 or KPHS_06910
   KEGG R01570; MetaNetX MNXR104887

13. 5-Nucleotidase (UMP), EC 3.1.3.5
   H2O + UMP -> phosphate + Uridine  (cytoplasm)
   Genes: KPHS_12090 or KPHS_00890
   Rhea 29362; KEGG R00963; MetaNetX MNXR102032

14. 5-Nucleotidase (dCMP), EC 3.1.3.5, 3.1.3.89
   dCMP + H2O -> Deoxycytidine + phosphate  (cytoplasm)
   Genes: KPHS_00890 or KPHS_12090
   Rhea 29366; KEGG R01664; MetaNetX MNXR102033

15. Deoxycytidine Deaminase, EC 3.5.4.5
   Deoxycytidine + H2O + H+ -> Deoxyuridine + Ammonium  (cytoplasm)
   Genes: KPHS_36470 or KPHS_36470 or KPHS_12330
   Rhea 13436; KEGG R02485; MetaNetX MNXR97207

16. 5-Nucleotidase (CMP), EC 3.1.3.5, 3.1.3.91
   CMP + H2O -> Cytidine + phosphate  (cytoplasm)
   Genes: KPHS_12090 or KPHS_00890
   Rhea 29370; KEGG R00511; MetaNetX MNXR102034

17. Cytidine Deaminase, EC 3.5.4.5
   Cytidine + H2O + H+ -> Ammonium + Uridine  (cytoplasm)
   Genes: KPHS_36470 or KPHS_36470 or KPHS_12330
   Rhea 16072; KEGG R01878; MetaNetX MNXR97039

18. 5-Nucleotidase (dTMP), EC 3.1.3.35, 3.1.3.5, 3.1.3.89
   dTMP + H2O -> phosphate + Thymidine  (cytoplasm)
   Genes: KPHS_12090 or KPHS_00890
   Rhea 11083; KEGG R01569; MetaNetX MNXR102035